Citrate cycle (TCA cycle) in Microcystis aeruginosa
Subsystem of Microcystis_aeruginosa_SPC_777_net_KBase_model (jackmeersman/ComputationalBiologyResearch), a genome-scale metabolic model of Microcystis aeruginosa. It holds 9 reactions and 12 genes.
The model file names no subsystems; reactions are grouped by the subsystem or pathway that their identifiers have in BiGG, VMH, KEGG or MetaCyc, so a group may be only a fragment of its pathway.

1. (S)-malate:NAD+ oxidoreductase, EC 1.1.1.299, 1.1.1.37
   NAD + L-Malate ⇌ NADH + Oxaloacetate + H+  (cytosol_0)
   Genes: ((kb|g.32213.CDS.4936)) or ((kb|g.32213.CDS.4936))

2. acetyl CoA oxaloacetate C acetyltransferase thioester hydrolysing, EC 2.3.3.1, 2.3.3.16, 2.3.3.3
   H2O + Acetyl-CoA + Oxaloacetate → CoA + H+ + Citrate  (cytosol_0)
   Genes: ((kb|g.32213.CDS.5587)) or ((kb|g.32213.CDS.4182))

3. citrate hydro lyase cis aconitate forming, EC 4.2.1.3, 4.2.1.4
   Citrate ⇌ H2O + cis-Aconitate  (cytosol_0)
   Genes: kb|g.32213.CDS.3300 or kb|g.32213.CDS.1783 or kb|g.32213.CDS.4012 or kb|g.32213.CDS.1472

4. isocitrate hydro lyase cis aconitate forming, EC 4.2.1.3
   Isocitrate ⇌ H2O + cis-Aconitate  (cytosol_0)
   Genes: kb|g.32213.CDS.4012 or kb|g.32213.CDS.1783 or kb|g.32213.CDS.1472 or kb|g.32213.CDS.3300

5. Succinate:CoA ligase (ADP-forming), EC 6.2.1.5
   ATP + CoA + Succinate ⇌ ADP + Phosphate + Succinyl-CoA  (cytosol_0)
   Genes: (kb|g.32213.CDS.4007) and (kb|g.32213.CDS.4981)

6. Isocitrate:NAD+ oxidoreductase (decarboxylating), EC 1.1.1.286, 1.1.1.41
   NAD + Isocitrate → NADH + CO2 + 2-Oxoglutarate  (cytosol_0)
   Genes: kb|g.32213.CDS.1619

7. S malate hydro lyase fumarate forming, EC 4.2.1.2
   L-Malate ⇌ H2O + Fumarate  (cytosol_0)
   Genes: kb|g.32213.CDS.5158

8. Isocitrate:NADP+ oxidoreductase (decarboxylating), EC 1.1.1.42
   NADP + Isocitrate ⇌ NADPH + H+ + Oxalosuccinate  (cytosol_0)
   Genes: kb|g.32213.CDS.3471

9. oxalosuccinate carboxy lyase 2 oxoglutarate forming, EC 1.1.1.42, 4.1.1.-
   H+ + Oxalosuccinate → CO2 + 2-Oxoglutarate  (cytosol_0)
   Genes: kb|g.32213.CDS.3471

Genes: kb|g.32213.CDS.3471, kb|g.32213.CDS.4936, kb|g.32213.CDS.4007, kb|g.32213.CDS.4981, kb|g.32213.CDS.1619, kb|g.32213.CDS.5158, kb|g.32213.CDS.4012, kb|g.32213.CDS.1783, kb|g.32213.CDS.1472, kb|g.32213.CDS.3300, kb|g.32213.CDS.5587, kb|g.32213.CDS.4182